Amino sugar and nucleotide sugar metabolism in Escherichia coli O83:H1 (strain NRG 857C / AIEC)
Subsystem of Path2Models BMID000000142659, a genome-scale metabolic model of Escherichia coli O83:H1 (strain NRG 857C / AIEC). It holds 48 reactions and 74 genes.
The model assigns no subsystems; reactions are grouped by the KEGG pathway of their KEGG reaction, so a group may be only a fragment of its pathway. Arrows are two-way because the pipeline did not curate directions.

1. GDP-L-fucose:NADP+ 4-oxidoreductase (3,5-epimerizing) (MNXR2597_i), EC 1.1.1.271
   H(+) + GDP-4-dehydro-6-deoxy-alpha-D-mannose(2-) + NADPH ⇌ GDP-beta-L-fucose(2-) + NADP(+)  (intracellular)
   Genes: NRG857_10435 or MetaCyc_GI9V_2109_MONOMER

2. UDP-N-acetylmuramate:NADP+ oxidoreductase (MNXR55988_i), EC 1.1.1.158
   H(+) + UDP-N-acetyl-3-O-(1-carboxylatovinyl)-alpha-D-glucosamine + NADPH ⇌ NADP(+) + UDP-N-acetyl-alpha-D-muramate  (intracellular)
   Genes: NRG857_19845 or MetaCyc_GI9V_4037_MONOMER

3. UDP-N-acetylmuramate:NADP+ oxidoreductase (MNXR56251_i), EC 1.1.1.158
   H(+) + NADH(2-) + UDP-N-acetyl-3-O-(1-carboxylatovinyl)-alpha-D-glucosamine ⇌ UDP-N-acetyl-alpha-D-muramate + NAD(+)  (intracellular)
   Genes: NRG857_19845

4. UDP-glucose:NAD+ 6-oxidoreductase (MNXR24865_i), EC 1.1.1.22
   H2O + UDP-D-glucose(2-) + 2 NAD(+) ⇌ 3 H(+) + 2 NADH(2-) + UDP-alpha-D-glucuronate(3-)  (intracellular)
   Genes: NRG857_10340 or MetaCyc_GI9V_2090_MONOMER

5. UDP-N-acetyl-D-mannosamine:NAD+ 1-oxidoreductase (MNXR55975_i), EC 1.1.1.336
   H2O + 2 NAD(+) + UDP-N-acetyl-alpha-D-mannosamine ⇌ 3 H(+) + 2 NADH(2-) + UDP-N-acetyl-alpha-D-mannosaminouronate  (intracellular)
   Genes: NRG857_18810

6. R07658 (MNXR5228_i), EC 1.1.1.305
   NAD(+) + UDP-alpha-D-glucuronate(3-) ⇌ NADH(2-) + CO(2) + UDP-beta-L-threo-pentopyranos-4-ulose(2-)  (intracellular)
   Genes: NRG857_11435 or MetaCyc_GI9V_2311_MONOMER

7. R07659 (MNXR32552_i), EC 2.6.1.87
   UDP-4-amino-4-deoxy-beta-L-arabinose + 2-oxoglutarate ⇌ UDP-beta-L-threo-pentopyranos-4-ulose(2-) + L-glutamate  (intracellular)
   Genes: NRG857_11425 or MetaCyc_GI9V_2309_MONOMER

8. L-glutamine:D-fructose-6-phosphate isomerase (deaminating) (MNXR37162_i), EC 2.6.1.16
   L-glutamine zwitterion + beta-D-fructofuranose 6-phosphate(2-) ⇌ 2-ammonio-2-deoxy-D-glucopyranose 6-phosphate(1-) + L-glutamate  (intracellular)
   Genes: NRG857_18570 or NRG857_03015 or NRG857_05405 or MetaCyc_GI9V_3762_MONOMER

9. D-glucosamine-6-phosphate aminohydrolase (ketol isomerizing) (MNXR37125_i), EC 3.5.99.6
   H2O + 2-ammonio-2-deoxy-D-glucopyranose 6-phosphate(1-) ⇌ NH4(+) + beta-D-fructofuranose 6-phosphate(2-)  (intracellular)
   Genes: NRG857_03015 or NRG857_05405 or NRG857_18570 or MetaCyc_GI9V_619_MONOMER

10. alpha-D-Glucose 6-phosphate ketol-isomerase (MNXR35757_i), EC 5.3.1.9
   beta-D-fructofuranose 6-phosphate(2-) ⇌ alpha-D-glucose 6-phosphate(2-)  (intracellular)
   Genes: NRG857_20110 or MetaCyc_GI9V_4097_MONOMER

11. Protein-N(pai)-phosphohistidine:sugar N(pai)-phosphotransferase (MNXR15133_i), EC 2.7.1.69
   2 H(+) + alpha-D-glucose 6-phosphate(2-) + Protein histidine ⇌ D-glucopyranose + Protein N(pi)-phospho-L-histidine  (intracellular)
   Genes: NRG857_05310 or NRG857_08120 or NRG857_12120 or NRG857_13905

12. Protein-N(pai)-phosphohistidine:sugar N(pai)-phosphotransferase (MNXR15097_i), EC 2.7.1.69
   2 H(+) + D-mannopyranose 6-phosphate(2-) + Protein histidine ⇌ D-mannopyranose + Protein N(pi)-phospho-L-histidine  (intracellular)
   Genes: NRG857_09085 or NRG857_09090 or NRG857_09095

13. Protein-N(pai)-phosphohistidine:sugar N(pai)-phosphotransferase (MNXR18215_i), EC 2.7.1.69
   2 H(+) + N-acetyl-beta-muramate 6-phosphate + Protein histidine ⇌ N-acetylmuramate + Protein N(pi)-phospho-L-histidine  (intracellular)
   Genes: NRG857_12120 or NRG857_12170

14. Protein-N(pai)-phosphohistidine:sugar N(pai)-phosphotransferase (MNXR15098_i), EC 2.7.1.69
   2 H(+) + 2-ammonio-2-deoxy-D-glucopyranose 6-phosphate(1-) + Protein histidine ⇌ 2-ammonio-2-deoxy-D-glucopyranose + Protein N(pi)-phospho-L-histidine  (intracellular)
   Genes: NRG857_19040

15. Protein-N(pai)-phosphohistidine:sugar N(pai)-phosphotransferase (MNXR15961_i), EC 2.7.1.69
   2 H(+) + N-acetyl-D-glucosamine 6-phosphate + Protein histidine ⇌ N-acetyl-D-glucosamine + Protein N(pi)-phospho-L-histidine  (intracellular)
   Genes: NRG857_03020

16. chitobiose N-acetylglucosaminohydrolase (MNXR5635_i), EC 3.2.1.52
   N,N'-diacetylchitobiose + H2O ⇌ 2 N-acetyl-D-glucosamine  (intracellular)
   Genes: NRG857_05340 or MetaCyc_GI9V_1091_MONOMER

17. D-Mannitol:NAD+ 2-oxidoreductase (MNXR35573_i), EC 3.2.1.14
   H2O + chitin ⇌ N-acetyl-D-glucosamine + chitin  (intracellular)
   Genes: NRG857_16545

18. [1,4-(N-Acetyl-beta-D-glucosaminyl)]n glycanohydrolase (MNXR35709_i), EC 3.2.1.14
   H2O + chitin ⇌ N-acetyl-D-glucosaminide + chitin  (intracellular)
   Genes: NRG857_16545

19. ATP:D-mannose 6-phosphotransferase (MNXR2949_i), EC 2.7.1.1, 2.7.1.7
   H(+) + D-mannopyranose 6-phosphate(2-) + ADP ⇌ D-mannopyranose + ATP  (intracellular)
   Genes: NRG857_09085 or NRG857_09090 or NRG857_09095

20. alpha-D-Glucose 1-phosphate 1,6-phosphomutase (MNXR34277_i), EC 5.4.2.10, 5.4.2.2, 5.4.2.5, 5.4.2.6, 5.4.2.8
   alpha-D-glucose 6-phosphate(2-) ⇌ alpha-D-glucose 1-phosphate(2-)  (intracellular)
   Genes: NRG857_03110 or MetaCyc_GI9V_638_MONOMER

21. UTP:alpha-D-glucose-1-phosphate uridylyltransferase (MNXR37123_i), EC 2.7.7.9
   H(+) + diphosphate(3-) + UDP-D-glucose(2-) ⇌ H(+) + UTP (3-) + alpha-D-glucose 1-phosphate(2-)  (intracellular)
   Genes: NRG857_06350 or NRG857_10385 or MetaCyc_GI9V_1294_MONOMER or MetaCyc_GI9V_2099_MONOMER

22. UDP-glucose:alpha-D-galactose-1-phosphate uridylyltransferase (MNXR56013_i), EC 2.7.7.12
   alpha-D-galactose 1-phosphate(2-) + UDP-D-glucose(2-) ⇌ alpha-D-glucose 1-phosphate(2-) + UDP-alpha-D-galactose  (intracellular)
   Genes: NRG857_03355 or MetaCyc_GI9V_694_MONOMER

23. ATP:alpha-D-glucose-1-phosphate adenylyltransferase (MNXR33815_i), EC 2.7.7.27
   H(+) + ATP + alpha-D-glucose 1-phosphate(2-) ⇌ diphosphate(3-) + ADP-D-glucose  (intracellular)
   Genes: NRG857_17020 or MetaCyc_GI9V_3451_MONOMER

24. GTP:alpha-D-mannose-1-phosphate guanylyltransferase (MNXR3412_i), EC 2.7.7.13
   H(+) + GTP + alpha-D-mannose 1-phosphate(2-) ⇌ diphosphate(3-) + GDP-alpha-D-mannose  (intracellular)
   Genes: NRG857_10420 or MetaCyc_GI9V_2106_MONOMER

25. GDP-mannose 4,6-hydro-lyase (GDP-4-dehydro-6-deoxy-D-mannose-forming) (MNXR2783_i), EC 4.2.1.47
   H2O + GDP-4-dehydro-6-deoxy-alpha-D-mannose(2-) ⇌ GDP-alpha-D-mannose  (intracellular)
   Genes: NRG857_10440 or MetaCyc_GI9V_2110_MONOMER

26. GDP:D-mannose-1-phosphate guanylyltransferase (MNXR55693_i), EC 2.7.7.22
   H(+) + GDP-alpha-D-mannose + phosphate ⇌ H(+) + GDP(2-) + alpha-D-mannose 1-phosphate(2-)  (intracellular)
   Genes: NRG857_10420

27. D-mannose 6-phosphate 1,6-phosphomutase (MNXR4351_i), EC 5.4.2.8
   alpha-D-mannose 1-phosphate(2-) ⇌ D-mannopyranose 6-phosphate(2-)  (intracellular)
   Genes: NRG857_10415 or MetaCyc_GI9V_2105_MONOMER

28. D-mannose-6-phosphate aldose-ketose-isomerase (MNXR35641_i), EC 5.3.1.8
   beta-D-fructofuranose 6-phosphate(2-) ⇌ D-mannopyranose 6-phosphate(2-)  (intracellular)
   Genes: NRG857_08080 or MetaCyc_GI9V_1637_MONOMER

29. UTP:N-acetyl-alpha-D-glucosamine-1-phosphate uridylyltransferase (MNXR5200_i), EC 2.7.7.23
   H(+) + diphosphate(3-) + UDP-N-acetyl-alpha-D-glucosamine(2-) ⇌ H(+) + UTP (3-) + N-acetyl-alpha-D-glucosamine 1-phosphate(2-)  (intracellular)
   Genes: NRG857_18575 or MetaCyc_GI9V_3763_MONOMER

30. Acetyl-CoA:D-glucosamine-1-phosphate N-acetyltransferase (MNXR2417_i), EC 2.3.1.157
   H(+) + CoA + N-acetyl-alpha-D-glucosamine 1-phosphate(2-) ⇌ acetyl-CoA(4-) + alpha-D-glucosamine 1-phosphate(1-)  (intracellular)
   Genes: NRG857_18575 or MetaCyc_GI9V_3763_MONOMER

31. acetyl-CoA:D-glucosamine-6-phosphate N-acetyltransferase (MNXR375_i), EC 2.3.1.4
   H(+) + CoA + N-acetyl-D-glucosamine 6-phosphate ⇌ acetyl-CoA(4-) + 2-ammonio-2-deoxy-D-glucopyranose 6-phosphate(1-)  (intracellular)
   Genes: NRG857_03010

32. N-Acetyl-D-glucosamine-6-phosphate amidohydrolase (MNXR542_i), EC 3.5.1.25
   H2O + N-acetyl-D-glucosamine 6-phosphate ⇌ acetate + 2-ammonio-2-deoxy-D-glucopyranose 6-phosphate(1-)  (intracellular)
   Genes: NRG857_03010 or MetaCyc_GI9V_3155_MONOMER or MetaCyc_GI9V_618_MONOMER

33. D-Glucosamine 1-phosphate 1,6-phosphomutase (MNXR4183_i), EC 5.4.2.10, 5.4.2.2
   alpha-D-glucosamine 1-phosphate(1-) ⇌ 2-ammonio-2-deoxy-D-glucopyranose 6-phosphate(1-)  (intracellular)
   Genes: NRG857_15750 or MetaCyc_GI9V_3191_MONOMER

34. UTP:alpha-D-galactose-1-phosphate uridylyltransferase (MNXR55540_i), EC 2.7.7.10
   H(+) + diphosphate(3-) + UDP-alpha-D-galactose ⇌ H(+) + UTP (3-) + alpha-D-galactose 1-phosphate(2-)  (intracellular)
   Genes: NRG857_03355

35. ATP:D-galactose 1-phosphotransferase (MNXR32659_i), EC 2.7.1.6
   H(+) + alpha-D-galactose 1-phosphate(2-) + ADP ⇌ ATP + D-galactopyranose  (intracellular)
   Genes: NRG857_03350

36. UDP-glucose 4-epimerase (MNXR55998_i), EC 5.1.3.2
   UDP-D-glucose(2-) ⇌ UDP-alpha-D-galactose  (intracellular)
   Genes: NRG857_03360 or MetaCyc_GI9V_695_MONOMER

37. ATP:alpha-D-glucose 6-phosphotransferase (MNXR14890_i), EC 2.7.1.1, 2.7.1.2
   H(+) + alpha-D-glucose 6-phosphate(2-) + ADP ⇌ ATP + alpha-D-glucose  (intracellular)
   Genes: NRG857_12000

38. Polyphosphate:D-glucose 6-phosphotransferase (MNXR14977_i), EC 2.7.1.63
   an oligophosphate + alpha-D-glucose ⇌ an oligophosphate + alpha-D-glucose 6-phosphate(2-)  (intracellular)
   Genes: NRG857_12000

39. ATP:D-fructose 6-phosphotransferase (MNXR35952_i), EC 2.7.1.1, 2.7.1.4
   H(+) + ADP + beta-D-fructofuranose 6-phosphate(2-) ⇌ beta-D-fructofuranose + ATP  (intracellular)
   Genes: NRG857_01850 or NRG857_18180

40. UDP-N-acetyl-D-glucosamine 2-epimerase (MNXR55977_i), EC 3.2.1.-, 3.2.1.183, 5.1.3.14
   H2O + UDP-N-acetyl-alpha-D-glucosamine(2-) ⇌ H(+) + UDP + N-acetyl-alpha-D-mannosamine  (intracellular)
   Genes: NRG857_18805 or MetaCyc_GI9V_3815_MONOMER

41. ATP:N-acyl-D-mannosamine 6-phosphotransferase (MNXR55039_i), EC 2.7.1.59, 2.7.1.60
   H(+) + N-acetyl-D-mannosamine-6-phosphate + ADP ⇌ ATP + N-acetyl-alpha-D-mannosamine  (intracellular)
   Genes: NRG857_15950 or MetaCyc_GI9V_3231_MONOMER

42. D-Mannitol:NAD+ 2-oxidoreductase (MNXR54958_i), EC 4.1.3.3
   pyruvate + N-acetyl-alpha-D-mannosamine ⇌ N-acetylneuraminate  (intracellular)
   Genes: NRG857_15965

43. R07660 (MNXR5267_i), EC 2.1.2.13
   H(+) + UDP-4-deoxy-4-formamido-beta-L-arabinose + (6S)-5,6,7,8-tetrahydrofolate ⇌ UDP-4-amino-4-deoxy-beta-L-arabinose + 10-formyltetrahydrofolate(2-)  (intracellular)
   Genes: NRG857_11435 or MetaCyc_GI9V_2311_MONOMER

44. UDP-4-deoxy-4-formamido-L-arabinose:undecaprenyl-phosphate 4-deoxy-4-formamido-L-arabinosyltransferase (MNXR57352_i), EC 2.4.2.-, 2.7.8.30, 2.7.8.-
   UDP-4-deoxy-4-formamido-beta-L-arabinose + ditrans,octacis-undecaprenyl phosphate ⇌ 4-deoxy-4-formamido-alpha-L-arabinopyranosyl di-trans,octa-cis-undecaprenyl phosphate + UDP  (intracellular)
   Genes: NRG857_11430

45. UDP-N-acetyl-D-glucosamine 2-epimerase (MNXR55976_i), EC 5.1.3.14
   UDP-N-acetyl-alpha-D-glucosamine(2-) ⇌ UDP-N-acetyl-alpha-D-mannosamine  (intracellular)
   Genes: NRG857_18805 or MetaCyc_GI9V_3815_MONOMER

46. Phosphoenolpyruvate:UDP-N-acetyl-D-glucosamine 1-carboxyvinyl-transferase (MNXR55980_i), EC 2.5.1.7
   UDP-N-acetyl-alpha-D-glucosamine(2-) + phosphoenolpyruvate ⇌ UDP-N-acetyl-3-O-(1-carboxylatovinyl)-alpha-D-glucosamine + phosphate  (intracellular)
   Genes: NRG857_15815 or MetaCyc_GI9V_3204_MONOMER

47. N-Acetyl-D-glucosamine 6-phosphate 2-epimerase (MNXR55038_i), EC 5.1.3.9
   N-acetyl-D-glucosamine 6-phosphate ⇌ N-acetyl-D-mannosamine-6-phosphate  (intracellular)
   Genes: NRG857_15955 or MetaCyc_GI9V_3232_MONOMER

48. N-acetylmuramate 6-phosphate hydro-lyase (N-acetyl-D-glucosamine 6-phosphate forming) (MNXR393_i), EC 4.2.1.126
   (R)-lactate + N-acetyl-D-glucosamine 6-phosphate ⇌ N-acetyl-beta-muramate 6-phosphate + H2O  (intracellular)
   Genes: NRG857_12165 or MetaCyc_GI9V_2464_MONOMER